Pyrimidine catabolism in Enterococcus faecalis B1005
Subsystem of AGORA2 Enterococcus faecalis B1005, a genome-scale metabolic model of Enterococcus faecalis B1005, version 2.01. It holds 16 reactions and 12 genes.

reaction | equation | compartment | EC | gene rule | PMID
Cytosine Deaminase | cytosine + Water + proton → Ammonium + uracil | cytosol | 3.5.4.1 | SMW_RS08680 or SMW_RS20255 or SMW_RS20310 or SMW_RS08685 | -
Pyrimidine-Nucleoside Phosphorylase (Uracil) | hydrogenphosphate + Uridine ⇌ alpha-D-Ribose 1-phosphate + uracil | cytosol | 2.4.2.2, 2.4.2.3 | SMW_RS04865 | -
pyrimidine nucleoside phosphorylase cytosine | cytosine + alpha-D-Ribose 1-phosphate ⇌ Cytidine + hydrogenphosphate | cytosol | 2.4.2.2 | SMW_RS04865 | -
Cytidine Deaminase | Cytidine + Water + proton → Ammonium + Uridine | cytosol | 3.5.4.5 | SMW_RS04875 | -
DCMP Deaminase | dCMP + Water + proton ⇌ dUMP + Ammonium | cytosol | 3.5.4.12 | SMW_RS15100 | -
5-Nucleotidase (dUMP) | dUMP + Water → Deoxyuridine + hydrogenphosphate | cytosol | 3.1.3.5, 3.1.3.89 | SMW_RS04540 | -
NAD dependent dihydoorotic acid dehydrogenase | (S)-dihydroorotate + Nicotinamide adenine dinucleotide → proton + Nicotinamide adenine dinucleotide - reduced + Orotate | cytosol | - | 1157378.3.1782_11.peg or 1157378.3.1783_10.peg | -
Dihydropyrimidinase (5, 6-Dihydrouracil) | 5,6-dihydrouracil + Water → N-carbamoyl-beta-alaninate + proton | cytosol | 3.5.2.2 | SMW_RS15550 | -
Dihydropyrimidinase (Dihydrothymine) | 5,6-dihydrothymine + Water → 3-Ureidoisobutyrate + proton | cytosol | 3.5.2.2 | SMW_RS15550 | -
DUTP Diphosphatase | dUTP + Water → dUMP + proton + Diphosphate | cytosol | 3.6.1.-, 3.6.1.23, 3.6.1.9 | SMW_RS04435 | -
5-Methylcytosine aminohydrolase | 5-Methylcytosine + Water + proton → Ammonium + Thymine | cytosol | 3.5.4.1 | SMW_RS20255 or SMW_RS08680 or SMW_RS20310 or SMW_RS08685 | -
5-Nucleotidase (UMP) | Water + UMP → hydrogenphosphate + Uridine | cytosol | 3.1.3.5 | SMW_RS04540 | -
5-Nucleotidase (dCMP) | dCMP + Water → Deoxycytidine + hydrogenphosphate | cytosol | 3.1.3.5, 3.1.3.89 | SMW_RS04540 | -
Deoxycytidine Deaminase | Deoxycytidine + Water + proton → Deoxyuridine + Ammonium | cytosol | 3.5.4.5 | SMW_RS04875 | -
5-Nucleotidase (CMP) | CMP + Water → Cytidine + hydrogenphosphate | cytosol | 3.1.3.5, 3.1.3.91 | SMW_RS04540 | -
5-Nucleotidase (dTMP) | dTMP + Water → hydrogenphosphate + Thymidine | cytosol | 3.1.3.35, 3.1.3.5, 3.1.3.89 | SMW_RS04540 | -

Genes: SMW_RS08680, SMW_RS20255, SMW_RS20310, SMW_RS08685, SMW_RS04875, SMW_RS15100, 1157378.3.1782_11.peg, 1157378.3.1783_10.peg, SMW_RS15550, SMW_RS04435, SMW_RS04540, SMW_RS04865